One subsystem of AGORA 1.03 Helicobacter canadensis MIT 98-5491, a genome-scale metabolic model of Helicobacter canadensis MIT 98-5491: 9 reactions and 7 genes.

1. anthranilate synthase, EC 4.1.3.27
   chorismate + L-glutamine → anthranilate + L-glutamate(1-) + H+ + pyruvate  (cytosol)
   Genes: 537970.15.peg.1507 and 537970.15.peg.1508

2. anthranilate phosphoribosyltransferase, EC 2.4.2.18
   anthranilate + 5-Phospho-alpha-D-ribose 1-diphosphate → Diphosphate + N-(5-Phospho-D-ribosyl)anthranilate  (cytosol)
   Genes: 537970.15.peg.1508

3. phosphoribosylanthranilate isomerase, EC 5.3.1.24
   N-(5-Phospho-D-ribosyl)anthranilate ⇌ 1-(2-Carboxyphenylamino)-1-deoxy-D-ribulose 5-phosphate  (cytosol)
   Genes: 537970.15.peg.1509

4. indole-3-glycerol-phosphate synthase, EC 4.1.1.48
   1-(2-Carboxyphenylamino)-1-deoxy-D-ribulose 5-phosphate + H+ → C-(3-Indolyl)-glycerol 3-phosphate + CO2 + H2O  (cytosol)
   Genes: 537970.15.peg.1509

5. tryptophan synthase (indoleglycerol phosphate), EC 4.2.1.20
   C-(3-Indolyl)-glycerol 3-phosphate + L-serine → Glyceraldehyde 3-phosphate + H2O + L-tryptophan  (cytosol)
   Genes: 537970.15.peg.1367 or (537970.15.peg.1505 and 537970.15.peg.1506)

6. tryptophan transaminase, EC 2.6.1.27
   2-Oxoglutarate + L-tryptophan ⇌ L-glutamate(1-) + Indolepyruvate  (cytosol)
   Genes: 537970.9.peg.955

7. tryptophan synthase (indoleglycerol phosphate), EC 4.1.2.8, 4.2.1.20
   C-(3-Indolyl)-glycerol 3-phosphate → Glyceraldehyde 3-phosphate + Indole  (cytosol)
   Genes: 537970.15.peg.1367 or (537970.15.peg.1505 and 537970.15.peg.1506)

8. tryptophan synthase (indole), EC 4.2.1.122, 4.2.1.20
   Indole + L-serine → H2O + L-tryptophan  (cytosol)
   Genes: 537970.15.peg.1367 or (537970.15.peg.1505 and 537970.15.peg.1506)

9. anthranilate synthase 2, EC 4.1.3.27
   chorismate + Ammonium → anthranilate + H2O + H+ + pyruvate  (cytosol)
   Genes: 537970.15.peg.1507 and 537970.15.peg.1508

Genes: 537970.15.peg.1508, 537970.15.peg.1507, 537970.15.peg.1509, 537970.15.peg.1367, 537970.15.peg.1505, 537970.15.peg.1506, 537970.9.peg.955

Subsystem: Tryptophan metabolism